AGORA2 Escherichia coli P0301867 4: Unassigned
Organism: Escherichia coli P0301867 4
5 reactions and 4 genes.

1. Propanoate:CoA ligase (AMP-forming) irreversible
   ATP + H+ + Propionate -> Propinol adenylate + Diphosphate  (cytosol)
   Genes: ECP03018674_RS24390

2. Propinol Adenylate:Coa Ligase (AMP-Forming) Ec:6.2.1.17 Ec:6.2.1.1
   Propinol adenylate + CoA <-> AMP + H+ + Propanoyl-CoA  (cytosol)
   Genes: ECP03018674_RS24390
   MetaNetX MNXR5630

3. ATP:(R)-Glycerate 3-Phosphotransferase Ec:2.7.1.31
   ATP + D-glycerate -> 3-Phospho-D-glycerate + ADP + H+  (cytosol)
   Genes: ECP03018674_RS04895
   MetaNetX MNXR2756

4. Isocitrate:NADP+ Oxidoreductase (Decarboxylating) Ec:1.1.1.42
   Isocitrate + NADP+ <-> oxalatosuccinate(3-) + H+ + NADPH  (cytosol)
   Genes: ECP03018674_RS08395 or ECP03018674_RS26625
   KEGG R01899; MetaNetX MNXR105340

5. Oxalosuccinate:NADP+ Oxidoreductase (Decarboxylating) Ec:1.1.1.42
   oxalatosuccinate(3-) + H+ -> 2-Oxoglutarate + CO2  (cytosol)
   Genes: ECP03018674_RS08395 or ECP03018674_RS26625
   KEGG R00268; MetaNetX MNXR105305